Protein export - Bifidobacterium animalis subsp. lactis V9
KEGG pathway blv03060
Organism: Bifidobacterium animalis subsp. lactis V9 (Prokaryotes > Bacteria > Actinomycetota > Bifidobacterium)
Genes are placed on KEGG's reference pathway by orthology. The organism may not use every step.
Class: Genetic Information Processing > Folding, sorting and degradation

[Genes]
* BalV_0387: preprotein translocase subunit SecY [K03076]
* secE (BalV_0298): preprotein translocase subunit SecE [K03073]
* BalV_0815: hypothetical protein [K03075]
* BalV_0790: hypothetical protein [K03210]
* BalV_1569: Preprotein translocase subunit [K03217]
* BalV_1070: preprotein translocase subunit SecA [K03070; EC 7.4.2.8]
* BalV_0264: signal recognition particle protein [K03106; EC 3.6.5.4]
* BalV_0184: FtsY signal recognition particle [K03110]
* BalV_0286: Signal peptidase I [K03100; EC 3.4.21.89]
* BalV_1193: lipoprotein signal peptidase [K03101; EC 3.4.23.36]
